YL45 (AGStecher/OMM12-Resource): tetrahydrofolate biosynthesis II
Organism: Turicimonas muris
4 reactions and 2 genes.

1. 10-Formyltetrahydrofolate:L-glutamate ligase (ADP-forming), EC 6.3.2.12
   ATP + L-Glutamate + 10-Formyltetrahydrofolate → Phosphate + H+ + ADP + 10-Formyl-THF-L-glutamate  (cytosol)
   Genes: QQQ96739_1

2. 2-amino-4-hydroxy-6-hydroxymethyl-7,8-dihydropteridine:4-aminobenzoate 2-amino-4-hydroxydihydropteridine-6-methenyltransferase, EC 2.5.1.15
   ABEE + 6-hydroxymethyl dihydropterin → H2O + Dihydropteroate  (cytosol)
   Genes: QQQ96079_1

3. 7,8-dihydropteroate:L-glutamate ligase (ADP-forming), EC 6.3.2.12
   ATP + L-Glutamate + Dihydropteroate → Phosphate + H+ + ADP + Dihydrofolate  (cytosol)
   Genes: QQQ96739_1

4. 2-amino-4-hydroxy-6-hydroxymethyl-7,8-dihydropteridine-diphosphate:4-aminobenzoate 2-amino-4-hydroxydihydropteridine-6-methenyltransferase, EC 2.5.1.15
   ABEE + 2-Amino-4-hydroxy-6-hydroxymethyl-7-8-dihydropteridinediphosphate → PPi + H+ + Dihydropteroate  (cytosol)
   Genes: QQQ96079_1

Genes: QQQ96739_1, QQQ96079_1